Cup4G11_base (Unsaif/metabolic_modelling_advancements): Glycine, serine, alanine, and threonine metabolism
Organism: an organism or community that the file does not name
4 reactions and 4 genes.
The model file names no subsystems; reactions are grouped by the subsystem or pathway that their identifiers have in BiGG, VMH, KEGG or MetaCyc, so a group may be only a fragment of its pathway.

reaction | equation | compartment | EC | gene rule | PMID
GLYATi: Glycine C acetyltransferase  irreversible | L-2-Amino-3-oxobutanoate + CoA -> Acetyl-CoA + Glycine | cytosol | 2.3.1.37 | WP_043353257.1 | -
HSDx | L-Homoserine + NAD+ <-> L-Aspartate 4-semialdehyde + H+ + NADH | cytosol | 1.1.1.3 | WP_043347219.1 | -
THRA2i: L-allo-Threonine Aldolase | L-Allo-threonine -> Acetaldehyde + Glycine | cytosol | 4.1.2.5 | WP_043348351.1 or WP_043348535.1 | -
THRAi: Threonine aldolase | L-Threonine -> Acetaldehyde + Glycine | cytosol | 4.1.2.5 | WP_043348351.1 or WP_043348535.1 | -

Genes: WP_043353257.1, WP_043347219.1, WP_043348351.1, WP_043348535.1